AGORA2 Escherichia coli KTE19: Pentose phosphate pathway
Organism: Escherichia coli KTE19
30 reactions and 39 genes.

1. 5-dehydro-D-gluconate reductase (5DGLCNR), EC 1.1.1.69
   5-Dehydro-D-gluconate + proton + Nicotinamide adenine dinucleotide phosphate - reduced ⇌ D-gluconate + Nicotinamide adenine dinucleotide phosphate  (cytosol)

2. Gluconate dehydratase (GLCND), EC 4.2.1.39
   D-gluconate → 2-Dehydro-3-deoxy-D-gluconate + Water  (cytosol)
   Genes: WP_001273755.1

3. gluconokinase (GNK), EC 2.7.1.12
   ATP + D-gluconate → 6-Phospho-D-gluconate + ADP + proton  (cytosol)
   Genes: (WE5_RS08280 or WP_000108320.1) or (WE5_RS08280 or WP_000108320.1)

4. 6-phosphogluconate dehydratase (EDD), EC 4.2.1.12
   6-Phospho-D-gluconate → 2-Dehydro-3-deoxy-D-gluconate 6-phosphate + Water  (cytosol)
   Genes: 1169338.3.1484_2.peg

5. 2-dehydro-3-deoxy-phosphogluconate aldolase (EDA), EC 4.1.2.14
   2-Dehydro-3-deoxy-D-gluconate 6-phosphate → Glyceraldehyde 3-phosphate + Pyruvate  (cytosol)

6. 2-Deoxy-D-ribose-5-phosphate acetaldehyde-lyase (DRPAr), EC 4.1.2.4
   2-deoxy-D-ribose 5-phosphate(2-) ⇌ Acetaldehyde + Glyceraldehyde 3-phosphate  (cytosol)
   Genes: WE5_RS03460

7. Transaldolase (TALA), EC 2.2.1.2
   Glyceraldehyde 3-phosphate + Sedoheptulose 7-phosphate ⇌ D-Erythrose 4-phosphate + D-Fructose 6-phosphate  (cytosol)
   Genes: 1169338.3.2125_41.peg or 1169338.3.4181_41.peg

8. Sedoheptulose 1,7-bisphosphate D-glyceraldehyde-3-phosphate-lyase (FBA3), EC 4.1.2.13
   Sedoheptulose 1,7-bisphosphate ⇌ Dihydroxyacetone phosphate + D-Erythrose 4-phosphate  (cytosol)
   Genes: WE5_RS10880 or WE5_RS14895 or WP_000440772.1

9. Transketolase (TKT2), EC 2.2.1.1
   D-Erythrose 4-phosphate + D-xylulose 5-phosphate(2-) ⇌ D-Fructose 6-phosphate + Glyceraldehyde 3-phosphate  (cytosol)
   Genes: 1169338.3.2126_42.peg or 1169338.3.2627_42.peg or 1169338.3.3566_42.peg

10. D-xylulose-5-phosphate:thiamin diphosphate glycolaldehydetransferase (TDPGAT)
   proton + Thiamine diphosphate + D-xylulose 5-phosphate(2-) ⇌ alpha,beta-Dihydroxyethyl-ThDP + Glyceraldehyde 3-phosphate  (cytosol)
   Genes: WP_000006816.1

11. Transketolase (TKT1), EC 2.2.1.1
   alpha-D-Ribose 5-phosphate + D-xylulose 5-phosphate(2-) ⇌ Glyceraldehyde 3-phosphate + Sedoheptulose 7-phosphate  (cytosol)
   Genes: 1169338.3.2126_42.peg or 1169338.3.2627_42.peg or 1169338.3.3566_42.peg

12. ATPSedoheptulose 7-phosphate 1-phosphotransferase (PFK_3), EC 2.7.1.11
   ATP + Sedoheptulose 7-phosphate → ADP + proton + Sedoheptulose 1,7-bisphosphate  (cytosol)
   Genes: WP_000251757.1 or WE5_RS05825

13. Phosphogluconate Dehydrogenase (GND), EC 1.1.1.351, 1.1.1.44
   6-Phospho-D-gluconate + Nicotinamide adenine dinucleotide phosphate → Carbon dioxide + Nicotinamide adenine dinucleotide phosphate - reduced + D-ribulose 5-phosphate(2-)  (cytosol)
   Genes: 1169338.3.1682_18.peg

14. Ribulose 5-Phosphate 3-Epimerase (RPE), EC 5.1.3.1
   D-ribulose 5-phosphate(2-) ⇌ D-xylulose 5-phosphate(2-)  (cytosol)
   Genes: WE5_RS08580 or WP_000816280.1

15. Ribose-5-Phosphate Isomerase (RPI), EC 5.3.1.6
   alpha-D-Ribose 5-phosphate ⇌ D-ribulose 5-phosphate(2-)  (cytosol)
   Genes: 1169338.3.3874_40.peg

16. Deoxyribokinase (DRBK), EC 2.7.1.15
   ATP + 2-deoxy-D-ribose → 2-deoxy-D-ribose 5-phosphate(2-) + ADP + proton  (cytosol)
   Genes: WP_016233667.1 or WP_000621621.1 or WE5_RS06695

17. 2-Deoxy-D-Ribose 1-Phosphate 1, 5-Phosphomutase Ec:5.4.2.7 (r0570)
   2-Deoxy-D-ribose 1-phosphate ⇌ 2-deoxy-D-ribose 5-phosphate(2-)  (cytosol)
   Genes: (WP_000090614.1 or WP_000816460.1 or WE5_RS03450) or WE5_RS04535

18. glucose 6-phosphate dehydrogenase (G6PDH2)
   D-Glucose 6-phosphate + Nicotinamide adenine dinucleotide phosphate → 6-phospho-D-glucono-1,5-lactone + proton + Nicotinamide adenine dinucleotide phosphate - reduced  (cytosol)
   Genes: WP_000301727.1 or WE5_RS16335

19. 6-Phosphogluconolactonase (PGL), EC 3.1.1.31
   6-phospho-D-glucono-1,5-lactone + Water → 6-Phospho-D-gluconate + proton  (cytosol)
   Genes: 1169338.3.61_32.peg

20. Glucose dehydrogenase (ubiquinone-8 as acceptor), periplasmatic (GLCDepp)
   D-glucose [periplasm] + Water [periplasm] + Ubiquinone-8 [cytosol] → D-gluconate [periplasm] + proton [periplasm] + Ubiquinol-8 [cytosol]

21. beta-D-Glucose:quinone 1-oxoreductase (menaquinone) (GNOXmq)
   beta D-glucose + Menaquinone 8 ⇌ Gluconolactone + Menaquinol 8  (cytosol)
   Genes: 1169338.3.4296_17.peg

22. beta-D-Glucose:quinone 1-oxoreductase (ubiquinone), irreversible (GNOXuqi)
   beta D-glucose + Ubiquinone-8 → Gluconolactone + Ubiquinol-8  (cytosol)
   Genes: 1169338.3.4296_17.peg

23. ATP:Sedoheptulose 1-Phosphotransferase (HMR_9800), EC 2.7.1.3
   Sedoheptulose + ATP ⇌ Sedoheptulose 1-phosphate + ADP + proton  (cytosol)
   Genes: WE5_RS05490

24. L-idonate 5-dehydrogenase (IDOND), EC 1.1.1.264
   5-Dehydro-D-gluconate + proton + Nicotinamide adenine dinucleotide - reduced ⇌ L-Idonate + Nicotinamide adenine dinucleotide  (cytosol)

25. Phosphopentomutase (PPM), EC 5.4.2.-, 5.4.2.2, 5.4.2.7
   alpha-D-Ribose 1-phosphate ⇌ alpha-D-Ribose 5-phosphate  (cytosol)
   Genes: (WP_000090614.1 or WP_000816460.1 or WE5_RS03450) or WE5_RS04535

26. Phosphoribosylpyrophosphate Synthetase (PRPPS), EC 2.7.6.1
   ATP + alpha-D-Ribose 5-phosphate ⇌ AMP + proton + 5-Phospho-alpha-D-ribose 1-diphosphate  (cytosol)
   Genes: WE5_RS20080 or WP_001298109.1

27. Ribokinase (RBK), EC 2.7.1.15
   ATP + D-ribose → ADP + proton + alpha-D-Ribose 5-phosphate  (cytosol)
   Genes: WE5_RS06695 or WP_000621621.1 or WP_016233667.1

28. D-Ribulokinase (RBK_D), EC 2.7.1.47
   ATP + D-ribulose → ADP + proton + D-ribulose 5-phosphate(2-)  (cytosol)
   Genes: (WE5_RS03050 or WP_016233805.1) or (WE5_RS14860 or WP_001195613.1)

29. L-ribulokinase (L-ribulose) (RBK_L1), EC 2.7.1.16
   ATP + L-Ribulose → ADP + proton + L-Ribulose 5-phosphate  (cytosol)
   Genes: WP_016233805.1 or WE5_RS03050

30. Xylulokinase (XYLK), EC 2.7.1.17
   ATP + D-xylulose → ADP + proton + D-xylulose 5-phosphate(2-)  (cytosol)
   Genes: WE5_RS07620